A KEGG organism pathway
Organism: atc
The steps and any description are KEGG's general ones. This genome's genes are matched to them by orthology.
Only part of this genome's gene assignments is listed here.

Reactions
  Acetyl-CoA <=> Malonyl-CoA. ATP + Acetyl-CoA + HCO3- <=> ADP + Orthophosphate + Malonyl-CoA (R00742, EC 6.4.1.2). Catalysed by acetyl-CoA carboxylase / biotin carboxylase 2: AGR_C_2451, AGR_L_1177; acetyl-CoA carboxylase carboxyl transferase subunit alpha: AGR_L_2394; acetyl-CoA carboxylase carboxyl transferase subunit beta: AGR_C_32; acetyl-CoA carboxylase biotin carboxyl carrier protein: AGR_C_2454, AGR_L_1179.

Name of this pathway: Fatty acid biosynthesis - atc
KEGG pathway atc00061
Class: Metabolism > Lipid metabolism
